Pyruvate metabolism in Erysipelotrichaceae bacterium
Subsystem of Erysipelotrichaceae bacterium 5_2_54FAA (cgj-tang/MAMBO_MCMC_run), a genome-scale metabolic model of Erysipelotrichaceae bacterium. It holds 9 reactions and 19 genes.
The model file names no subsystems; reactions are grouped by the subsystem or pathway that their identifiers have in BiGG, VMH, KEGG or MetaCyc, so a group may be only a fragment of its pathway.

1. aldehyde dehydrogenase (aminoacetaldehyde, nad[c]) (AACGLYDH), EC 1.2.1.3
   Aminoacetaldehyde + H2O + NAD+ <-> Glycine + 2 H+ + NADH  (cytosol)
   Genes: 0000000.0.peg.1324 [g20]

2. acetate kinase (ACKr), EC 2.7.2.1
   acetate + ATP <-> Acetyl phosphate + ADP  (cytosol)
   Genes: 0000000.0.peg.768 [g35]

3. phosphotransacetylase (PTAr), EC 2.3.1.8
   Acetyl-CoA + phosphate <-> Acetyl phosphate + CoA  (cytosol)
   Genes: 0000000.0.peg.2610 [g448] or 0000000.0.peg.500 [g449]

4. D-Lactate dehydrogenase irreversible (D_LACD), EC 1.1.2.4, 1.1.2.5
   2 Ferricytochrome c + (R)-lactate -> 2 Ferrocytochrome C + 2 H+ + pyruvate  (cytosol)
   Genes: 0000000.0.peg.791 [g203]

5. L-Lactate dehydrogenase, reversible (L_LACDr), EC 1.1.2.3
   2 Ferricytochrome c + (S)-lactate <-> 2 Ferrocytochrome C + 2 H+ + pyruvate  (cytosol)
   Genes: 0000000.0.peg.1466 [g321] or 0000000.0.peg.2400 [g322]

6. D-lactate dehydrogenase (LDH_D), EC 1.1.1.28
   (R)-lactate + NAD+ <-> H+ + NADH + pyruvate  (cytosol)
   Genes: 0000000.0.peg.791 [g203]

7. pyruvate formate lyase (PFL), EC 2.3.1.54
   CoA + pyruvate -> Acetyl-CoA + Formate  (cytosol)
   Genes: (0000000.0.peg.1220 [g401] and 0000000.0.peg.1221 [g382]) or (0000000.0.peg.1384 [g402] and 0000000.0.peg.1385 [g383]) or (0000000.0.peg.1480 [g403] and 0000000.0.peg.1481 [g384]) or (0000000.0.peg.1807 [g385] and 0000000.0.peg.1808 [g404]) or 0000000.0.peg.2337 [g386]

8. Acetyl-CoA:carbon-dioxide ligase (ADP-forming) (ACCOACL), EC 6.4.1.2
   Acetyl-CoA + Carboxybiotin-carboxyl-carrier protein -> Holocarboxylase (biotin covalent bound to Lys residue of apoC) + Malonyl-CoA  (cytosol)
   Genes: 0000000.0.peg.2427 [g24] and 0000000.0.peg.2428 [g25]

9. Pyruvate-flavodoxin oxidoreductase (EC 1.2.7.-) (POR4), EC 1.2.7.1
   Acetyl-CoA + CO2 + Reduced ferredoxin <-> CoA + Oxidized ferredoxin + H+ + pyruvate  (cytosol)
   Genes: 0000000.0.peg.2185 [g427]